A KEGG organism pathway
Organism: Salmonella enterica subsp. enterica serovar Gallinarum/pullorum CDC1983-67 (Prokaryotes > Bacteria > Enterobacteria > Salmonella)
Projected from a reference pathway through KEGG orthologs, so not all of it need apply to this organism.

[Reaction sequence 1]
1) UDP-glucose => UDP-glucuronate. UDP-glucose + H2O + 2 NAD+ <=> UDP-glucuronate + 2 NADH + 2 H+ (R00286, EC 1.1.1.22). Catalysed by UDPglucose 6-dehydrogenase: udg (SPUCDC_0818).
2) UDP-glucuronate => UDP-L-Ara4O. UDP-glucuronate + NAD+ <=> UDP-L-Ara4O + CO2 + NADH + H+ (R07658, EC 1.1.1.305). Catalysed by UDP-4-amino-4-deoxy-L-arabinose formyltransferase / UDP-glucuronic acid dehydrogenase (UDP-4-keto-hexauronic acid decarboxylating): yfbG (SPUCDC_0591).
3) UDP-L-Ara4O => UDP-L-Ara4N. UDP-L-Ara4O + L-Glutamate <=> UDP-L-Ara4N + 2-Oxoglutarate (R07659, EC 2.6.1.87). Catalysed by UDP-4-amino-4-deoxy-L-arabinose-oxoglutarate aminotransferase: yfbE (SPUCDC_0593).
4) UDP-L-Ara4N => UDP-L-Ara4FN. 10-Formyltetrahydrofolate + UDP-L-Ara4N <=> Tetrahydrofolate + UDP-L-Ara4FN (R07660, EC 2.1.2.13). Catalysed by UDP-4-amino-4-deoxy-L-arabinose formyltransferase / UDP-glucuronic acid dehydrogenase (UDP-4-keto-hexauronic acid decarboxylating): yfbG.
5) UDP-L-Ara4FN => Undecaprenyl phosphate alpha-L-Ara4FN. UDP-L-Ara4FN + di-trans,poly-cis-Undecaprenyl phosphate <=> Undecaprenyl phosphate alpha-L-Ara4FN + UDP (R07661, EC 2.4.2.53). Catalysed by undecaprenyl-phosphate 4-deoxy-4-formamido-L-arabinose transferase: pmrF (SPUCDC_0592).
6) Undecaprenyl phosphate alpha-L-Ara4FN => Undecaprenyl phosphate alpha-L-Ara4N. Undecaprenyl phosphate alpha-L-Ara4FN + H2O <=> Undecaprenyl phosphate alpha-L-Ara4N + Formate (R07662, EC 3.5.1.-). Catalysed by undecaprenyl phosphate-alpha-L-ara4FN deformylase: SPUCDC_0590.

[Reaction sequence 2]
1) D-Glucose 1-phosphate <=> CDP-glucose. CTP + D-Glucose 1-phosphate <=> Diphosphate + CDP-glucose (R00956, EC 2.7.7.33). Catalysed by glucose-1-phosphate cytidylyltransferase: rfbF (SPUCDC_0805).
2) CDP-glucose => CDP-4-dehydro-6-deoxy-D-glucose. CDP-glucose <=> CDP-4-dehydro-6-deoxy-D-glucose + H2O (R02426, EC 4.2.1.45). Catalysed by CDP-glucose 4,6-dehydratase: rfbG (SPUCDC_0806).
3) CDP-4-dehydro-6-deoxy-D-glucose => CDP-4-dehydro-3,6-dideoxy-D-glucose. CDP-4-dehydro-3,6-dideoxy-D-glucose + NAD+ + H2O <=> CDP-4-dehydro-6-deoxy-D-glucose + NADH + H+ (R03391, EC 1.17.1.1). Catalysed by CDP-4-dehydro-6-deoxyglucose reductase, E3: SPUCDC_0804; CDP-4-dehydro-6-deoxyglucose reductase, E1: rfbH (SPUCDC_0807). Alternatively: CDP-4-dehydro-3,6-dideoxy-D-glucose + NADP+ + H2O <=> CDP-4-dehydro-6-deoxy-D-glucose + NADPH + H+ (R03392, EC 1.17.1.1). Catalysed by CDP-4-dehydro-6-deoxyglucose reductase, E3: SPUCDC_0804; CDP-4-dehydro-6-deoxyglucose reductase, E1: rfbH.
4) CDP-4-dehydro-3,6-dideoxy-D-glucose => CDP-3,6-dideoxy-D-glucose. CDP-3,6-dideoxy-D-glucose + NADP+ <=> CDP-4-dehydro-3,6-dideoxy-D-glucose + NADPH + H+ (R04265, EC 1.1.1.342). Catalysed by CDP-paratose synthetase: rfbS (SPUCDC_0808).
5) CDP-3,6-dideoxy-D-glucose <=> CDP-3,6-dideoxy-D-mannose (R04266, EC 5.1.3.10). Catalysed by CDP-paratose 2-epimerase: rfbE (SPUCDC_0809).

[Reaction sequence 3]
1) Sedoheptulose 7-phosphate <=> D-glycero-beta-D-manno-Heptose 7-phosphate (R05645, EC 5.3.1.28). Catalysed by D-sedoheptulose 7-phosphate isomerase: ghmA (SPUCDC_2649).
2) D-glycero-beta-D-manno-Heptose 7-phosphate => D-glycero-beta-D-manno-Heptose 1,7-bisphosphate. ATP + D-glycero-beta-D-manno-Heptose 7-phosphate <=> ADP + D-glycero-beta-D-manno-Heptose 1,7-bisphosphate (R05646, EC 2.7.1.167). Catalysed by D-beta-D-heptose 7-phosphate kinase / D-beta-D-heptose 1-phosphate adenosyltransferase: rfaE (SPUCDC_3199).
3) D-glycero-beta-D-manno-Heptose 1,7-bisphosphate => D-glycero-beta-D-manno-Heptose 1-phosphate. D-glycero-beta-D-manno-Heptose 1,7-bisphosphate + H2O <=> D-glycero-beta-D-manno-Heptose 1-phosphate + Orthophosphate (R05647, EC 3.1.3.82). Catalysed by D-glycero-D-manno-heptose 1,7-bisphosphate phosphatase: SPUCDC_0268.
4) D-glycero-beta-D-manno-Heptose 1-phosphate => ADP-D-glycero-beta-D-manno-heptose. ATP + D-glycero-beta-D-manno-Heptose 1-phosphate <=> Diphosphate + ADP-D-glycero-beta-D-manno-heptose (R05644, EC 2.7.7.70). Catalysed by D-beta-D-heptose 7-phosphate kinase / D-beta-D-heptose 1-phosphate adenosyltransferase: rfaE.
5) ADP-D-glycero-beta-D-manno-heptose <=> ADP-L-glycero-beta-D-manno-heptose (R05176, EC 5.1.3.20). Catalysed by ADP-L-glycero-D-manno-heptose 6-epimerase: rfaD (SPUCDC_3840).

[Reaction sequence 4]
1) D-Ribulose 5-phosphate <=> D-Arabinose 5-phosphate. D-Arabinose 5-phosphate <=> D-Ribulose 5-phosphate (R01530, EC 5.3.1.13). Catalysed by arabinose-5-phosphate isomerase: SPUCDC_3311.
2) D-Arabinose 5-phosphate => 3-Deoxy-D-manno-octulosonate 8-phosphate. 3-Deoxy-D-manno-octulosonate 8-phosphate + Orthophosphate <=> Phosphoenolpyruvate + D-Arabinose 5-phosphate + H2O (R03254, EC 2.5.1.55). Catalysed by 2-dehydro-3-deoxyphosphooctonate aldolase (KDO 8-P synthase): kdsA (SPUCDC_1584).
3) 3-Deoxy-D-manno-octulosonate 8-phosphate => 3-Deoxy-D-manno-octulosonate. 3-Deoxy-D-manno-octulosonate 8-phosphate + H2O <=> 3-Deoxy-D-manno-octulosonate + Orthophosphate (R03350, EC 3.1.3.45). Catalysed by 3-deoxy-D-manno-octulosonate 8-phosphate phosphatase (KDO 8-P phosphatase): SPUCDC_3312.
4) 3-Deoxy-D-manno-octulosonate => CMP-3-deoxy-D-manno-octulosonate. CTP + 3-Deoxy-D-manno-octulosonate <=> Diphosphate + CMP-3-deoxy-D-manno-octulosonate (R03351, EC 2.7.7.38). Catalysed by 3-deoxy-manno-octulosonate cytidylyltransferase (CMP-KDO synthetase): kdsB (SPUCDC_2005).

[Reaction sequence 5]
1) D-Glucose 1-phosphate => dTDP-glucose. dTTP + D-Glucose 1-phosphate <=> Diphosphate + dTDP-glucose (R02328, EC 2.7.7.24). Catalysed by glucose-1-phosphate thymidylyltransferase: rfbA (SPUCDC_0802).
2) dTDP-glucose => dTDP-4-oxo-6-deoxy-D-glucose. dTDP-glucose <=> dTDP-4-oxo-6-deoxy-D-glucose + H2O (R06513, EC 4.2.1.46). Catalysed by dTDP-glucose 4,6-dehydratase: rfbB (SPUCDC_0800), rffG (SPUCDC_3490).
3) dTDP-4-oxo-6-deoxy-D-glucose <=> dTDP-4-dehydro-beta-L-rhamnose (R06514, EC 5.1.3.13). Catalysed by dTDP-4-dehydrorhamnose 3,5-epimerase: rfbC (SPUCDC_0803).
4) dTDP-4-dehydro-beta-L-rhamnose => dTDP-L-rhamnose. dTDP-L-rhamnose + NADP+ <=> dTDP-4-dehydro-beta-L-rhamnose + NADPH + H+ (R02777, EC 1.1.1.133). Catalysed by dTDP-4-dehydrorhamnose reductase: rfbD (SPUCDC_0801).

[Reaction sequence 6]
1) D-Glucose 1-phosphate => dTDP-glucose. Reaction R02328 (rfbA), as in step 1 of reaction sequence 5.
2) dTDP-glucose => dTDP-4-oxo-6-deoxy-D-glucose. Reaction R06513 (rfbB, rffG), as in step 2 of reaction sequence 5.
3) dTDP-4-oxo-6-deoxy-D-glucose => dTDP-4-amino-4,6-dideoxy-D-galactose. dTDP-4-amino-4,6-dideoxy-D-galactose + 2-Oxoglutarate <=> dTDP-4-oxo-6-deoxy-D-glucose + L-Glutamate (R04438, EC 2.6.1.59). Catalysed by dTDP-4-amino-4,6-dideoxygalactose transaminase: wecE (SPUCDC_3487).
4) dTDP-4-amino-4,6-dideoxy-D-galactose => dTDP-4-acetamido-4,6-dideoxy-alpha-D-galactose. Acetyl-CoA + dTDP-4-amino-4,6-dideoxy-D-galactose <=> CoA + dTDP-4-acetamido-4,6-dideoxy-alpha-D-galactose (R10142, EC 2.3.1.210). Catalysed by dTDP-4-amino-4,6-dideoxy-D-galactose acyltransferase: wecD (SPUCDC_3488).

[Reaction sequence 7]
1) GDP-mannose => GDP-4-dehydro-6-deoxy-D-mannose. GDP-mannose <=> GDP-4-dehydro-6-deoxy-D-mannose + H2O (R00888, EC 4.2.1.47). Catalysed by GDPmannose 4,6-dehydratase: gmd (SPUCDC_0788).
2) GDP-4-dehydro-6-deoxy-D-mannose => GDP-L-fucose. GDP-L-fucose + NADP+ <=> GDP-4-dehydro-6-deoxy-D-mannose + NADPH + H+ (R05692, EC 1.1.1.271). Catalysed by GDP-L-fucose synthase: wcaG (SPUCDC_0789).

[Reaction sequence 8]
1) UDP-N-acetyl-alpha-D-glucosamine <=> UDP-N-acetyl-D-mannosamine (R00420, EC 5.1.3.14). Catalysed by UDP-N-acetylglucosamine 2-epimerase (non-hydrolysing): wecB (SPUCDC_3492).
2) UDP-N-acetyl-D-mannosamine => UDP-N-acetyl-D-mannosaminouronate. UDP-N-acetyl-D-mannosamine + 2 NAD+ + H2O <=> UDP-N-acetyl-D-mannosaminouronate + 2 NADH + 2 H+ (R03317, EC 1.1.1.336). Catalysed by UDP-N-acetyl-D-mannosaminuronic acid dehydrogenase: wecC (SPUCDC_3491).

[Reaction sequence 9 (genes listed for only part of it)]
1) Sedoheptulose 7-phosphate <=> D-glycero-alpha-D-manno-Heptose 7-phosphate (R09769, EC 5.3.1.28). Catalysed by D-sedoheptulose 7-phosphate isomerase: ghmA.
2) D-glycero-alpha-D-manno-Heptose 7-phosphate => D-glycero-alpha-D-manno-Heptose 1,7-bisphosphate. Reaction R09770. No gene is listed for this step.
3) D-glycero-alpha-D-manno-Heptose 1,7-bisphosphate => D-glycero-alpha-D-manno-Heptose 1-phosphate. D-glycero-alpha-D-manno-Heptose 1,7-bisphosphate + H2O <=> D-glycero-alpha-D-manno-Heptose 1-phosphate + Orthophosphate (R09771, EC 3.1.3.83). Catalysed by D-glycero-D-manno-heptose 1,7-bisphosphate phosphatase: SPUCDC_0268.
4) D-glycero-alpha-D-manno-Heptose 1-phosphate => GDP-D-glycero-alpha-D-manno-heptose. Reaction R09772. No gene is listed for this step.

[Further reactions]
N-Acetyl-D-mannosamine => N-Acetyl-D-mannosamine 6-phosphate. ATP + N-Acetyl-D-mannosamine <=> ADP + N-Acetyl-D-mannosamine 6-phosphate (R02705, EC 2.7.1.60). Catalysed by N-acylmannosamine kinase: nanK (SPUCDC_3332).
D-Mannose 1-phosphate <=> GDP-mannose. GTP + D-Mannose 1-phosphate <=> Diphosphate + GDP-mannose (R00885, EC 2.7.7.13). Catalysed by mannose-1-phosphate guanylyltransferase: manC (SPUCDC_0792), rfbM (SPUCDC_0814).
N-Acetylneuraminate => N-Acetyl-D-mannosamine. N-Acetylneuraminate <=> N-Acetyl-D-mannosamine + Pyruvate (R01811, EC 4.1.3.3). Catalysed by N-acetylneuraminate lyase: nanA (SPUCDC_3335).
D-Glucose 1-phosphate <=> UDP-glucose. UTP + D-Glucose 1-phosphate <=> Diphosphate + UDP-glucose (R00289, EC 2.7.7.9). Catalysed by UTP--glucose-1-phosphate uridylyltransferase: galF (SPUCDC_0799), galU (SPUCDC_1566).
N-Acetyl-alpha-D-glucosamine 1-phosphate => UDP-N-acetyl-alpha-D-glucosamine. UTP + N-Acetyl-alpha-D-glucosamine 1-phosphate <=> Diphosphate + UDP-N-acetyl-alpha-D-glucosamine (R00416, EC 2.7.7.23). Catalysed by bifunctional UDP-N-acetylglucosamine pyrophosphorylase / glucosamine-1-phosphate N-acetyltransferase: glmU (SPUCDC_3694).

[Compounds on the reference map, across all species]
UDP-glucose; UDP-N-acetyl-alpha-D-glucosamine; GDP-mannose; D-Glucose 1-phosphate; CMP-N-acetylneuraminate; UDP-glucuronate; D-Ribulose 5-phosphate; UDP-N-acetyl-D-galactosamine; N-Acetylneuraminate; D-Mannose 6-phosphate; GDP-L-fucose; CDP-glucose; D-Mannose 1-phosphate; N-Acetyl-D-mannosamine; dTDP-4-dehydro-beta-L-rhamnose; dTDP-glucose; Ferricytochrome b5; Ferrocytochrome b5; D-Arabinose 5-phosphate; UDP-N-acetyl-D-mannosamine; 3-Deoxy-D-manno-octulosonate; CDP-4-dehydro-6-deoxy-D-glucose; GDP-4-dehydro-6-deoxy-D-mannose; CDP-abequose; UDP-L-rhamnose; UDP-L-iduronate; GDP-6-deoxy-D-talose; GDP-6-deoxy-D-mannose; dTDP-6-deoxy-beta-L-talose; dTDP-L-rhamnose; N-Glycoloyl-neuraminate; CDP-3,6-dideoxy-D-glucose; CDP-3,6-dideoxy-D-mannose; CMP-N-glycoloylneuraminate; UDP-4-dehydro-6-deoxy-D-glucose; CMP-3-deoxy-D-manno-octulosonate; N-Acetyl-D-mannosamine 6-phosphate; dTDP-4-amino-4,6-dideoxy-D-glucose; CDP-4-dehydro-3,6-dideoxy-D-glucose; dTDP-4-amino-4,6-dideoxy-D-galactose; 3-Deoxy-D-manno-octulosonate 8-phosphate; N-Acetyl-alpha-D-glucosamine 1-phosphate; UDP-N-acetyl-2-amino-2-deoxy-D-glucuronate; UDP-2-acetamido-4-dehydro-2,6-dideoxyglucose; UDP-2-acetamido-4-amino-2,4,6-trideoxy-alpha-D-glucose; Sedoheptulose 7-phosphate; dTDP-4-acetamido-4,6-dideoxy-D-glucose; UDP-N-acetyl-D-mannosaminouronate; N-Acetylneuraminate 9-phosphate; ADP-D-glycero-beta-D-manno-heptose; ADP-L-glycero-beta-D-manno-heptose; dTDP-D-fucose; D-glycero-beta-D-manno-Heptose 7-phosphate; D-glycero-beta-D-manno-Heptose 1-phosphate; D-glycero-beta-D-manno-Heptose 1,7-bisphosphate; dTDP-4-oxo-6-deoxy-D-glucose; dTDP-3-oxo-6-deoxy-D-glucose; dTDP-3-amino-3,6-dideoxy-D-glucose; UDP-N-acetyl-D-galactosaminuronic acid; UDP-L-Ara4N; UDP-L-Ara4FN; UDP-L-Ara4O; Undecaprenyl phosphate alpha-L-Ara4FN; Undecaprenyl phosphate alpha-L-Ara4N; CDP-4-dehydro-3,6-dideoxy-D-glucose epimer; CDP-ascarylose; UDP-4-keto-rhamnose; UDP-2,3-diacetamido-2,3-dideoxy-alpha-D-glucuronate; UDP-2,3-diacetamido-2,3-dideoxy-alpha-D-mannuronate; UDP-2-acetamido-2,6-dideoxy-beta-L-arabino-hexos-4-ulose; D-glycero-alpha-D-manno-Heptose 7-phosphate; D-glycero-alpha-D-manno-Heptose 1,7-bisphosphate; D-glycero-alpha-D-manno-Heptose 1-phosphate; GDP-D-glycero-alpha-D-manno-heptose; dTDP-3-amino-3,6-dideoxy-alpha-D-galactopyranose; dTDP-3-dehydro-6-deoxy-alpha-D-galactopyranose; UDP-4-amino-4,6-dideoxy-N-acetyl-beta-L-altrosamine; UDP-2,4-bis(acetamido)-2,4,6-trideoxy-beta-L-altropyranose; 2,4-Bis(acetamido)-2,4,6-trideoxy-beta-L-altropyranose; Pseudaminic acid; CMP-pseudaminic acid; dTDP-3-acetamido-3,6-dideoxy-alpha-D-galactopyranose; UDP-N,N'-diacetylbacillosamine; UDP-2-acetamido-3-amino-2,3-dideoxy-alpha-D-glucuronate; UDP-2-acetamido-2-deoxy-alpha-D-ribo-hex-3-uluronate; dTDP-4-acetamido-4,6-dideoxy-alpha-D-galactose; N,N'-Diacetyllegionaminate; CMP-N,N'-diacetyllegionaminate; 2,4-Diacetamido-2,4,6-trideoxy-D-mannopyranose; GDP-4-dehydro-3,6-dideoxy-alpha-D-mannose; GDP-beta-L-colitose; GDP-4-amino-4,6-dideoxy-alpha-D-mannose; GDP-4-acetamido-4,6-dideoxy-alpha-D-mannose; dTDP-alpha-D-fucofuranose; UDP-2-acetamido-2,6-dideoxy-beta-L-talose; UDP-2-acetamido-2,6-dideoxy-beta-L-lyxo-4-hexulose; UDP-N-acetyl-beta-L-fucosamine; 3-Deoxy-D-glycero-D-galacto-non-2-ulopyranosonate; 3-Deoxy-D-glycero-D-galacto-non-2-ulopyranosonate 9-phosphate; CMP-3-deoxy-D-glycero-D-galacto-non-2-ulopyranosonate; UDP-2-acetamido-2-deoxy-alpha-D-galacturonamide; UDP-2,3-dideoxy-2-acetamido-3-acetamidino-alpha-D-mannuronic acid; UDP-2-acetamido-4-(D-alanylamino)-2,4,6-trideoxy-alpha-D-glucopyranose; UDP-2-acetamido-4-(D-alanylamino)-2,4,6-trideoxy-alpha-D-mannopyranose; 2-Acetamido-4-(D-alanylamino)-2,4,6-trideoxy-D-mannopyranose; 5-N-Acetyl-7-N-(D-alanyl)-legionaminic acid; CMP-5-N-acetyl-7-N-(D-alanyl)-legionaminic acid; UDP-2,4-diacetamido-2,4,6-trideoxy-beta-L-idose; UDP-2,4-diacetamido-2,4,6-trideoxy-beta-L-gulose; 2,4-Diacetamido-2,4,6-trideoxy-beta-L-gulose; 5,7-Diacetamido-3,5,7,9-tetradeoxy-L-glycero-D-galacto-non-2-ulosonic acid; CMP-5,7-diacetamido-3,5,7,9-tetradeoxy-L-glycero-D-galacto-non-2-ulosonic acid; dTDP-3-acetamido-3,6-dideoxy-alpha-D-glucose; UDP-2-acetamido-2,6-dideoxy-alpha-D-galactose; UDP-2-acetamido-2,6-dideoxy-alpha-D-glucose; UDP-2,6-dideoxy-2-acetamidino-beta-L-galactose; UDP-4-amino-4,6-dideoxy-N-acetyl-beta-L-idosamine; GDP-N-formyl-alpha-D-perosamine; UDP-2-acetamido-4-amino-2,4,6-trideoxy-D-galactose; UDP-2-acetamido-2-deoxy-L-altruronic acid; UDP-N-acetyl-alpha-D-xylosamine; UDP-yelosamine

Name of this pathway: O-Antigen nucleotide sugar biosynthesis - Salmonella enterica subsp. enterica serovar Gallinarum/pullorum CDC1983-67
KEGG pathway sega00541
Class: Metabolism > Glycan biosynthesis and metabolism

[Modules complete in this genome]
CMP-KDO biosynthesis, ribulose-5P => CMP-KDO (M00063)
ADP-LDmanHep biosynthesis, sedoheptulose-7P => ADP-LDmanHep (M00064)
Und-P-alpha-L-Ara4N biosynthesis, UDP-Glc => UDP-L-Ara4FN => Und-P-alpha-L-Ara4N (M00761)
dTDP-L-Rha biosynthesis, Glc-1P => dTDP-L-Rha (M00793)
GDP-L-Fuc biosynthesis, GDP-Man => GDP-L-Fuc (M01016)
CDP-Tyv biosynthesis, Glc-1P => CDP-Par => CDP-Tyv (M01029)
UDP-ManNAcA biosynthesis, UDP-GlcNAc => UDP-ManNAcA (M01014)
dTDP-D-Fuc4NAc biosynthesis, Glc-1P => dTDP-D-Fuc4NAc (M01025)

[Related pathways]
Pentose phosphate pathway; Fructose and mannose metabolism; Amino sugar and nucleotide sugar metabolism; Lipopolysaccharide biosynthesis
